Pathway: Biosynthesis of nucleotide sugars - Thiorhodovibrio litoralis
KEGG pathway tlr01250
Organism: Thiorhodovibrio litoralis (Prokaryotes > Bacteria > other Gammaproteobacteria > Thiorhodovibrio)
Genes are placed on KEGG's reference pathway by orthology. The organism may not use every step.
Class: Pathway map

## UDP-MurNAc biosynthesis, Fru-6P => UDP-MurNAc (module M00995, complete in this genome)
1. D-Fructose 6-phosphate => D-Glucosamine 6-phosphate. L-Glutamine + D-Fructose 6-phosphate <=> L-Glutamate + D-Glucosamine 6-phosphate (R00768, EC 2.6.1.16). Catalysed by glutamine---fructose-6-phosphate transaminase (isomerizing): glmS (Thiosp_02846).
2. D-Glucosamine 6-phosphate => alpha-D-Glucosamine 1-phosphate. alpha-D-Glucosamine 1-phosphate <=> D-Glucosamine 6-phosphate (R02060, EC 5.4.2.10). Catalysed by phosphoglucosamine mutase: glmM_1 (Thiosp_02359).
3. alpha-D-Glucosamine 1-phosphate => N-Acetyl-alpha-D-glucosamine 1-phosphate. Acetyl-CoA + alpha-D-Glucosamine 1-phosphate <=> CoA + N-Acetyl-alpha-D-glucosamine 1-phosphate (R05332, EC 2.3.1.157). Catalysed by bifunctional UDP-N-acetylglucosamine pyrophosphorylase / glucosamine-1-phosphate N-acetyltransferase: glmU (Thiosp_02845).
4. N-Acetyl-alpha-D-glucosamine 1-phosphate => UDP-N-acetyl-alpha-D-glucosamine. UTP + N-Acetyl-alpha-D-glucosamine 1-phosphate <=> Diphosphate + UDP-N-acetyl-alpha-D-glucosamine (R00416, EC 2.7.7.23). Catalysed by bifunctional UDP-N-acetylglucosamine pyrophosphorylase / glucosamine-1-phosphate N-acetyltransferase: glmU.
5. UDP-N-acetyl-alpha-D-glucosamine => UDP-N-acetyl-3-(1-carboxyvinyl)-D-glucosamine. Phosphoenolpyruvate + UDP-N-acetyl-alpha-D-glucosamine <=> UDP-N-acetyl-3-(1-carboxyvinyl)-D-glucosamine + Orthophosphate (R00660, EC 2.5.1.7). Catalysed by UDP-N-acetylglucosamine 1-carboxyvinyltransferase: murAA (Thiosp_00565), murA (Thiosp_04340).
6. UDP-N-acetyl-3-(1-carboxyvinyl)-D-glucosamine => UDP-N-acetylmuramate. UDP-N-acetylmuramate + NAD+ <=> UDP-N-acetyl-3-(1-carboxyvinyl)-D-glucosamine + NADH + H+ (R03191, EC 1.3.1.98). Catalysed by UDP-N-acetylmuramate dehydrogenase: murB_1 (Thiosp_00566), murB_2 (Thiosp_04637). Alternatively: UDP-N-acetylmuramate + NADP+ <=> UDP-N-acetyl-3-(1-carboxyvinyl)-D-glucosamine + NADPH + H+ (R03192, EC 1.3.1.98). Catalysed by UDP-N-acetylmuramate dehydrogenase: murB_1, murB_2.

## UDP-ManNAc3NAcA biosynthesis, UDP-GlcNAc => UDP-ManNAc3NAcA (module M01035, complete in this genome)
1. UDP-N-acetyl-alpha-D-glucosamine => UDP-N-acetyl-2-amino-2-deoxy-D-glucuronate. UDP-N-acetyl-alpha-D-glucosamine + 2 NAD+ + H2O <=> UDP-N-acetyl-2-amino-2-deoxy-D-glucuronate + 2 NADH + 2 H+ (R00421, EC 1.1.1.136). Catalysed by UDP-N-acetyl-D-glucosamine/UDP-N-acetyl-D-galactosamine dehydrogenase: wbpA (Thiosp_04224).
2. UDP-N-acetyl-2-amino-2-deoxy-D-glucuronate => UDP-2-acetamido-2-deoxy-alpha-D-ribo-hex-3-uluronate. UDP-N-acetyl-2-amino-2-deoxy-D-glucuronate + NAD+ <=> UDP-2-acetamido-2-deoxy-alpha-D-ribo-hex-3-uluronate + NADH + H+ (R10140, EC 1.1.1.335). Catalysed by UDP-N-acetyl-2-amino-2-deoxyglucuronate dehydrogenase: wbpB_1 (Thiosp_00142), wbpB_2 (Thiosp_04203).
3. UDP-2-acetamido-2-deoxy-alpha-D-ribo-hex-3-uluronate => UDP-2-acetamido-3-amino-2,3-dideoxy-alpha-D-glucuronate. UDP-2-acetamido-2-deoxy-alpha-D-ribo-hex-3-uluronate + L-Glutamate <=> UDP-2-acetamido-3-amino-2,3-dideoxy-alpha-D-glucuronate + 2-Oxoglutarate (R10141, EC 2.6.1.98). Catalysed by UDP-2-acetamido-2-deoxy-ribo-hexuluronate aminotransferase: wbpE (Thiosp_01577).
4. UDP-2-acetamido-3-amino-2,3-dideoxy-alpha-D-glucuronate => UDP-2,3-diacetamido-2,3-dideoxy-alpha-D-glucuronate. Acetyl-CoA + UDP-2-acetamido-3-amino-2,3-dideoxy-alpha-D-glucuronate <=> CoA + UDP-2,3-diacetamido-2,3-dideoxy-alpha-D-glucuronate (R10100, EC 2.3.1.201). Catalysed by UDP-2-acetamido-3-amino-2,3-dideoxy-glucuronate N-acetyltransferase: wbpD_1 (Thiosp_00143), wbpD_2 (Thiosp_04202).
5. UDP-2,3-diacetamido-2,3-dideoxy-alpha-D-glucuronate <=> UDP-2,3-diacetamido-2,3-dideoxy-alpha-D-mannuronate (R09600, EC 5.1.3.23). Catalysed by UDP-GlcNAc3NAcA epimerase: wbpI (Thiosp_02507).

## CMP-KDO biosynthesis, ribulose-5P => CMP-KDO (module M00063, complete in this genome)
1. D-Ribulose 5-phosphate => D-Arabinose 5-phosphate. D-Arabinose 5-phosphate <=> D-Ribulose 5-phosphate (R01530, EC 5.3.1.13). Catalysed by arabinose-5-phosphate isomerase: kdsD (Thiosp_00470).
2. D-Arabinose 5-phosphate => 3-Deoxy-D-manno-octulosonate 8-phosphate. 3-Deoxy-D-manno-octulosonate 8-phosphate + Orthophosphate <=> Phosphoenolpyruvate + D-Arabinose 5-phosphate + H2O (R03254, EC 2.5.1.55). Catalysed by 2-dehydro-3-deoxyphosphooctonate aldolase (KDO 8-P synthase): kdsA (Thiosp_02306).
3. 3-Deoxy-D-manno-octulosonate 8-phosphate => 3-Deoxy-D-manno-octulosonate. 3-Deoxy-D-manno-octulosonate 8-phosphate + H2O <=> 3-Deoxy-D-manno-octulosonate + Orthophosphate (R03350, EC 3.1.3.45). Catalysed by 3-deoxy-D-manno-octulosonate 8-phosphate phosphatase (KDO 8-P phosphatase): kdsC (Thiosp_04346).
4. 3-Deoxy-D-manno-octulosonate => CMP-3-deoxy-D-manno-octulosonate. CTP + 3-Deoxy-D-manno-octulosonate <=> Diphosphate + CMP-3-deoxy-D-manno-octulosonate (R03351, EC 2.7.7.38). Catalysed by 3-deoxy-manno-octulosonate cytidylyltransferase (CMP-KDO synthetase): kdsB (Thiosp_01842).

## dTDP-L-Rha biosynthesis, Glc-1P => dTDP-L-Rha (module M00793, complete in this genome)
1. D-Glucose 1-phosphate => dTDP-glucose. dTTP + D-Glucose 1-phosphate <=> Diphosphate + dTDP-glucose (R02328, EC 2.7.7.24). Catalysed by glucose-1-phosphate thymidylyltransferase: rmlA1 (Thiosp_01393).
2. dTDP-glucose => dTDP-4-oxo-6-deoxy-D-glucose. dTDP-glucose <=> dTDP-4-oxo-6-deoxy-D-glucose + H2O (R06513, EC 4.2.1.46). Catalysed by dTDP-glucose 4,6-dehydratase: rffG_1 (Thiosp_01394).
3. dTDP-4-oxo-6-deoxy-D-glucose <=> dTDP-4-dehydro-beta-L-rhamnose (R06514, EC 5.1.3.13). Catalysed by dTDP-4-dehydrorhamnose 3,5-epimerase: rfbC_1 (Thiosp_00154), rfbC_2 (Thiosp_01392).
4. dTDP-4-dehydro-beta-L-rhamnose => dTDP-L-rhamnose. dTDP-L-rhamnose + NADP+ <=> dTDP-4-dehydro-beta-L-rhamnose + NADPH + H+ (R02777, EC 1.1.1.133). Catalysed by dTDP-4-dehydrorhamnose reductase: rfbD (Thiosp_03581).

## UDP-Glc biosynthesis, Glc => UDP-Glc (module M00549, complete in this genome)
1. alpha-D-Glucose => alpha-D-Glucose 6-phosphate. ATP + alpha-D-Glucose <=> ADP + alpha-D-Glucose 6-phosphate (R01786, EC 2.7.1.2). Catalysed by glucokinase: glk (Thiosp_01044).
2. alpha-D-Glucose 6-phosphate => D-Glucose 1-phosphate. D-Glucose 1-phosphate <=> alpha-D-Glucose 6-phosphate (R00959, EC 5.4.2.2). Catalysed by phosphoglucomutase: pgm (Thiosp_00530); phosphomannomutase / phosphoglucomutase: algC (Thiosp_00615).
3. D-Glucose 1-phosphate => UDP-glucose. UTP + D-Glucose 1-phosphate <=> Diphosphate + UDP-glucose (R00289, EC 2.7.7.9). Catalysed by UTP--glucose-1-phosphate uridylyltransferase: gtaB (Thiosp_03917).

## GDP-Man biosynthesis, Fru-6P => GDP-Man (module M01000, complete in this genome)
1. D-Fructose 6-phosphate <=> D-Mannose 6-phosphate. D-Mannose 6-phosphate <=> D-Fructose 6-phosphate (R00772, EC 5.3.1.8). Catalysed by mannose-1-phosphate guanylyltransferase / mannose-6-phosphate isomerase: algA (Thiosp_02224).
2. D-Mannose 6-phosphate <=> D-Mannose 1-phosphate (R01818, EC 5.4.2.8). Catalysed by phosphomannomutase: glmM_2 (Thiosp_03505); phosphomannomutase / phosphoglucomutase: algC.
3. D-Mannose 1-phosphate => GDP-mannose. GTP + D-Mannose 1-phosphate <=> Diphosphate + GDP-mannose (R00885, EC 2.7.7.13). Catalysed by mannose-1-phosphate guanylyltransferase / mannose-6-phosphate isomerase: algA.

## GDP-L-Fuc biosynthesis, GDP-Man => GDP-L-Fuc (module M01016, complete in this genome)
1. GDP-mannose => GDP-4-dehydro-6-deoxy-D-mannose. GDP-mannose <=> GDP-4-dehydro-6-deoxy-D-mannose + H2O (R00888, EC 4.2.1.47). Catalysed by GDPmannose 4,6-dehydratase: gmd_1 (Thiosp_00234), gmd_2 (Thiosp_00561), gmd_3 (Thiosp_01268), gmd_4 (Thiosp_02534).
2. GDP-4-dehydro-6-deoxy-D-mannose => GDP-L-fucose. GDP-L-fucose + NADP+ <=> GDP-4-dehydro-6-deoxy-D-mannose + NADPH + H+ (R05692, EC 1.1.1.271). Catalysed by GDP-L-fucose synthase: fcl_2 (Thiosp_00243), fcl_3 (Thiosp_00560), fcl_4 (Thiosp_01267).

## UDP-GlcA/GalA biosynthesis, UDP-Glc => UDP-GlcA => UDP-GalA (module M00999, complete in this genome)
1. UDP-glucose => UDP-glucuronate. UDP-glucose + H2O + 2 NAD+ <=> UDP-glucuronate + 2 NADH + 2 H+ (R00286, EC 1.1.1.22). Catalysed by UDPglucose 6-dehydrogenase: ywqF (Thiosp_03442).
2. UDP-glucuronate <=> UDP-D-galacturonate (R01385, EC 5.1.3.6). Catalysed by UDP-glucuronate 4-epimerase: rffG_2 (Thiosp_04223).

## ADP-LDmanHep biosynthesis, sedoheptulose-7P => ADP-LDmanHep (module M00064, partly present)
1. Sedoheptulose 7-phosphate <=> D-glycero-beta-D-manno-Heptose 7-phosphate (R05645, EC 5.3.1.28). Catalysed by D-sedoheptulose 7-phosphate isomerase: gmhA1 (Thiosp_04315).
2. D-glycero-beta-D-manno-Heptose 7-phosphate => D-glycero-beta-D-manno-Heptose 1,7-bisphosphate. ATP + D-glycero-beta-D-manno-Heptose 7-phosphate <=> ADP + D-glycero-beta-D-manno-Heptose 1,7-bisphosphate (R05646, EC 2.7.1.167). Catalysed by D-beta-D-heptose 7-phosphate kinase / D-beta-D-heptose 1-phosphate adenosyltransferase: hldE (Thiosp_04314).
3. D-glycero-beta-D-manno-Heptose 1,7-bisphosphate => D-glycero-beta-D-manno-Heptose 1-phosphate. D-glycero-beta-D-manno-Heptose 1,7-bisphosphate + H2O <=> D-glycero-beta-D-manno-Heptose 1-phosphate + Orthophosphate (R05647, EC 3.1.3.82). Catalysed by D-glycero-D-manno-heptose 1,7-bisphosphate phosphatase: Thiosp_00300.
4. D-glycero-beta-D-manno-Heptose 1-phosphate => ADP-D-glycero-beta-D-manno-heptose. ATP + D-glycero-beta-D-manno-Heptose 1-phosphate <=> Diphosphate + ADP-D-glycero-beta-D-manno-heptose (R05644, EC 2.7.7.70). Catalysed by D-beta-D-heptose 7-phosphate kinase / D-beta-D-heptose 1-phosphate adenosyltransferase: hldE.
5. ADP-D-glycero-beta-D-manno-heptose => ADP-L-glycero-beta-D-manno-heptose. Reaction R05176. No gene is listed for this step.

## CDP-Tyv biosynthesis, Glc-1P => CDP-Par => CDP-Tyv (module M01029, partly present)
1. D-Glucose 1-phosphate => CDP-glucose. CTP + D-Glucose 1-phosphate <=> Diphosphate + CDP-glucose (R00956, EC 2.7.7.33). Catalysed by glucose-1-phosphate cytidylyltransferase: rfbF (Thiosp_00150).
2. CDP-glucose => CDP-4-dehydro-6-deoxy-D-glucose. CDP-glucose <=> CDP-4-dehydro-6-deoxy-D-glucose + H2O (R02426, EC 4.2.1.45). Catalysed by CDP-glucose 4,6-dehydratase: rfbG (Thiosp_00151).
3. CDP-4-dehydro-6-deoxy-D-glucose => CDP-4-dehydro-3,6-dideoxy-D-glucose. CDP-4-dehydro-3,6-dideoxy-D-glucose + NAD+ + H2O <=> CDP-4-dehydro-6-deoxy-D-glucose + NADH + H+ (R03391, EC 1.17.1.1). Catalysed by CDP-4-dehydro-6-deoxyglucose reductase, E3: ascD (Thiosp_03784); CDP-4-dehydro-6-deoxyglucose reductase, E1: fdtB (Thiosp_00153). Alternatively: CDP-4-dehydro-3,6-dideoxy-D-glucose + NADP+ + H2O <=> CDP-4-dehydro-6-deoxy-D-glucose + NADPH + H+ (R03392, EC 1.17.1.1). Catalysed by CDP-4-dehydro-6-deoxyglucose reductase, E3: ascD; CDP-4-dehydro-6-deoxyglucose reductase, E1: fdtB.
4. CDP-4-dehydro-3,6-dideoxy-D-glucose => CDP-3,6-dideoxy-D-glucose. Reaction R04265. No gene is listed for this step.
5. CDP-3,6-dideoxy-D-glucose => CDP-3,6-dideoxy-D-mannose. Reaction R04266. No gene is listed for this step.

## dTDP-L-olivose biosynthesis (module M00801, partly present)
1. dTDP-4-oxo-6-deoxy-D-glucose => dTDP-3,4-dioxo-2,6-dideoxy-D-glucose. dTDP-4-oxo-6-deoxy-D-glucose <=> dTDP-3,4-dioxo-2,6-dideoxy-D-glucose + H2O (R05518, EC 4.2.1.159). Catalysed by dTDP-4-dehydro-6-deoxy-alpha-D-glucopyranose 2,3-dehydratase: Thiosp_04676.
2. dTDP-3,4-dioxo-2,6-dideoxy-D-glucose => dTDP-4-oxo-2,6-dideoxy-D-glucose. dTDP-3,4-dioxo-2,6-dideoxy-D-glucose + NADPH + H+ <=> dTDP-4-oxo-2,6-dideoxy-D-glucose + NADP+ (R05526, EC 1.1.1.384). Catalysed by dTDP-3,4-didehydro-2,6-dideoxy-alpha-D-glucose 3-reductase: gfo (Thiosp_04675).
3. dTDP-4-oxo-2,6-dideoxy-D-glucose => dTDP-4-oxo-2,6-dideoxy-L-mannose. Reaction R08597. No gene is listed for this step.
4. dTDP-4-oxo-2,6-dideoxy-L-mannose => dTDP-L-olivose. Reaction R06434. No gene is listed for this step.

## GDP-DDmanHep biosynthesis, sedoheptulose-7P => GDP-DDmanHep (module M01028, partly present)
1. Sedoheptulose 7-phosphate <=> D-glycero-alpha-D-manno-Heptose 7-phosphate (R09769, EC 5.3.1.28). Catalysed by D-sedoheptulose 7-phosphate isomerase: gmhA1.
2. D-glycero-alpha-D-manno-Heptose 7-phosphate => D-glycero-alpha-D-manno-Heptose 1,7-bisphosphate. Reaction R09770. No gene is listed for this step.
3. D-glycero-alpha-D-manno-Heptose 1,7-bisphosphate => D-glycero-alpha-D-manno-Heptose 1-phosphate. D-glycero-alpha-D-manno-Heptose 1,7-bisphosphate + H2O <=> D-glycero-alpha-D-manno-Heptose 1-phosphate + Orthophosphate (R09771, EC 3.1.3.83). Catalysed by D-glycero-D-manno-heptose 1,7-bisphosphate phosphatase: Thiosp_00300.
4. D-glycero-alpha-D-manno-Heptose 1-phosphate => GDP-D-glycero-alpha-D-manno-heptose. Reaction R09772. No gene is listed for this step.

## UDP-QuiNAc biosynthesis, UDP-GlcNAc => UDP-QuiNAc (module M01009, partly present)
1. UDP-N-acetyl-alpha-D-glucosamine => UDP-2-acetamido-4-dehydro-2,6-dideoxyglucose. Reaction R10266. No gene is listed for this step.
2. UDP-2-acetamido-4-dehydro-2,6-dideoxyglucose => UDP-2-acetamido-2,6-dideoxy-alpha-D-glucose. UDP-2-acetamido-4-dehydro-2,6-dideoxyglucose + NADPH + H+ <=> UDP-2-acetamido-2,6-dideoxy-alpha-D-glucose + NADP+ (R12556, EC 1.1.1.426). Catalysed by UDP-N-acetyl-alpha-D-quinovosamine dehydrogenase: Thiosp_00693. Alternatively: UDP-2-acetamido-4-dehydro-2,6-dideoxyglucose + NADH + H+ <=> UDP-2-acetamido-2,6-dideoxy-alpha-D-glucose + NAD+ (R12760, EC 1.1.1.426). Catalysed by UDP-N-acetyl-alpha-D-quinovosamine dehydrogenase: Thiosp_00693.

## Further reactions
  UDP-N-acetyl-alpha-D-glucosamine => UDP-2-acetamido-2,6-dideoxy-beta-L-arabino-hexos-4-ulose. UDP-N-acetyl-alpha-D-glucosamine <=> UDP-2-acetamido-2,6-dideoxy-beta-L-arabino-hexos-4-ulose + H2O (R09697, EC 4.2.1.115). Catalysed by UDP-N-acetylglucosamine 4,6-dehydratase: pseB (Thiosp_00302).
  UDP-N-acetyl-D-galactosamine => UDP-N-acetyl-D-galactosaminuronic acid. UDP-N-acetyl-D-galactosamine + 2 NAD+ + H2O <=> UDP-N-acetyl-D-galactosaminuronic acid + 2 NADH + 2 H+ (R06894, EC 1.1.1.-). Catalysed by UDP-N-acetyl-D-glucosamine/UDP-N-acetyl-D-galactosamine dehydrogenase: wbpA.
  UDP-glucuronate => UDP-D-xylose. UDP-glucuronate <=> UDP-D-xylose + CO2 (R01384, EC 4.1.1.35). Catalysed by UDP-glucuronate decarboxylase: Thiosp_03957, Thiosp_04920.
  UDP-glucose <=> UDP-alpha-D-galactose (R00291, EC 5.1.3.2). Catalysed by UDP-glucose 4-epimerase: galE_2 (Thiosp_00161), galE_3 (Thiosp_00598), rmd (Thiosp_04674).
  D-Glucose 1-phosphate => ADP-glucose. ATP + D-Glucose 1-phosphate <=> Diphosphate + ADP-glucose (R00948, EC 2.7.7.27). Catalysed by glucose-1-phosphate adenylyltransferase: glgC_1 (Thiosp_01395), glgC_2 (Thiosp_02353), glgC_3 (Thiosp_02693).
  alpha-D-Glucose 6-phosphate <=> D-Fructose 6-phosphate (R13199, EC 5.3.1.9). Catalysed by glucose-6-phosphate isomerase: pgi (Thiosp_04369).
  D-Fructose => D-Fructose 6-phosphate. ATP + D-Fructose <=> ADP + D-Fructose 6-phosphate (R00760, EC 2.7.1.4). Catalysed by fructokinase: kdgK (Thiosp_00204).

## Modules complete in this genome
  CMP-KDO biosynthesis, ribulose-5P => CMP-KDO (M00063)
  UDP-Glc biosynthesis, Glc => UDP-Glc (M00549)
  dTDP-L-Rha biosynthesis, Glc-1P => dTDP-L-Rha (M00793)
  UDP-GlcNAc biosynthesis, prokaryotes, Fru-6P => UDP-GlcNAc (M00909)
  UDP-MurNAc biosynthesis, Fru-6P => UDP-MurNAc (M00995)
  GDP-L-Fuc biosynthesis, GDP-Man => GDP-L-Fuc (M01016)
  UDP-GlcA/GalA biosynthesis, UDP-Glc => UDP-GlcA => UDP-GalA (M00999)
  UDP-ManNAc3NAcA biosynthesis, UDP-GlcNAc => UDP-ManNAc3NAcA (M01035)
  GDP-Man biosynthesis, Fru-6P => GDP-Man (M01000)
